One subsystem of P2_A1 (Mvgnu/glyclact), a genome-scale metabolic model of an organism or community that the file does not name: 3 reactions and 2 genes.
The model file names no subsystems; reactions are grouped by the subsystem or pathway that their identifiers have in BiGG, VMH, KEGG or MetaCyc, so a group may be only a fragment of its pathway.

1. Glycolate oxidase, EC 1.1.3.15
   Glycolate + O2 => Glyoxylate + Hydrogen peroxide  (cytosol)
   Genes: JBDKMCIM_04733
   Rhea 25311, 25312; KEGG R00475; MetaNetX MNXR100338

2. Glyoxylate oxidase
   Glyoxylate + H2O + NAD+ => 2 H+ + NADH + Oxalate  (cytosol)
   MetaNetX MNXR100304

3. (3R)-3-Hydroxybutanoyl-CoA hydro-lyase, EC 4.2.1.55
   (R)-3-Hydroxybutyryl-CoA <=> Crotonoyl-CoA + H2O  (cytosol)
   Genes: JBDKMCIM_01155
   MetaNetX MNXR94890

Subsystem: Glyoxylate and dicarboxylate metabolism